Cardiolipin Biosynthesis CL(19:iso/18:1(9Z)/19:iso/18:1(9Z)) (SMP0676628)

Organism: Shewanella denitrificans (strain OS217 / ATCC BAA-1090 / DSM 15013)
Category: Metabolite Pathway / Metabolic
Propagated by homology from SMP0631089

Description:
Phospholipids are membrane components in E. coli. The major phospholipids of E. coli are phosphatidylethanolamine, phosphatidylglycerol, and cardiolipin. All phospholipids contain sn-glycerol-3-phosphate esterified with fatty acids at the sn-1 and sn-2 positions. The reaction starts from a glycerone phosphate (dihydroxyacetone phosphate) produced in glycolysis. The glycerone phosphate is transformed into an sn-glycerol 3-phosphate (glycerol 3 phosphate) by NADPH-driven glycerol-3-phosphate dehydrogenase. sn-Glycerol 3-phosphate is transformed to a 1-acyl-sn-glycerol 3-phosphate (lysophosphatidic acid). This can be achieved by an sn-glycerol-3-phosphate acyltransferase that interacts either with a long-chain acyl-CoA or with an acyl-[acp]. The 1-acyl-sn-glycerol 3-phosphate is transformed into a 1,2-diacyl-sn-glycerol 3-phosphate (phosphatidic acid) through a 1-acylglycerol-3-phosphate O-acyltransferase. This compound is then converted into a CPD-diacylglycerol through a CTP phosphatidate cytididyltransferase. CPD-diacylglycerol can be transformed either into an L-1-phosphatidylserine or an L-1-phosphatidylglycerol-phosphate through a phosphatidylserine synthase or a phosphatidylglycerophosphate synthase, respectively. The L-1-phosphatidylserine transforms into L-1-phosphatidylethanolamine through a phosphatidylserine decarboxylase. On the other hand, L-1-phosphatidylglycerol-phosphate gets transformed into an L-1-phosphatidyl-glycerol through a phosphatidylglycerophosphatase. These 2 products combine to produce a cardiolipin and an ethanolamine. The L-1 phosphatidyl-glycerol can also interact with cardiolipin synthase resulting in a glycerol and a cardiolipin.